Vitamin B12 metabolism in Enterococcus faecalis T17
Subsystem of AGORA2 Enterococcus faecalis T17, a genome-scale metabolic model of Enterococcus faecalis T17, version 2.01. It holds 11 reactions and 1 gene.

- ATP + Cobinamide + H+ <=> Adenosyl cobinamide + triphosphate(5-) in the cytosol. Cobinamide adenyltransferase (EC 2.5.1.17), no gene assigned. MetaNetX MNXR81868.
- Adenosyl cobinamide + ATP => Adenosyl cobinamide phosphate + ADP + H+ in the cytosol. Adenosyl cobinamide kinase (EC 2.7.1.156), no gene assigned. MetaNetX MNXR81559.
- Adenosyl cobinamide phosphate + GTP + H+ => Adenosine-GDP-cobinamide + Diphosphate in the cytosol. Adenosyl cobinamide phosphate guanyltransferase (EC 2.7.1.156), no gene assigned. MetaNetX MNXR356.
- Adenosine-GDP-cobinamide + N1-(alpha-D-ribosyl)-5,6-dimethylbenzimidazole => Adenosylcobalamin + GMP + H+ in the cytosol. Adenosylcobalamin 5-phosphate synthase (EC 3.1.3.73), no gene assigned. MetaNetX MNXR81563.
- 2 S-Adenosyl-L-methionine + Coproporphyrinogen III => 2 CO2 + 2 5-Deoxyadenosine + 2 L-methionine + Protoporphyrinogen IX in the cytosol. Oxygen Independent coproporphyrinogen-III oxidase (EC 1.3.99.22), no gene assigned. MetaNetX MNXR1273.
- 3 Fumarate + Protoporphyrinogen IX => Protoporphyrin + 3 Succinate in the cytosol. protoporphyrinogen oxidase (anaerobic) (EC 1.3.3.4), no gene assigned. MetaNetX MNXR69778.
- ATP + Cob(I)yrinate a,c diamide + H+ => Adenosyl cobyrinate diamide + triphosphate(5-) in the cytosol. cob(I)yrinic acid a,c-diamide adenosyltransferase (EC 2.5.1.17), encoded by 1169292.3.1547_31.peg. MetaNetX MNXR82082.
- N1-(5-Phospho-alpha-D-ribosyl)-5,6-dimethylbenzimidazole + H2O => phosphate + N1-(alpha-D-ribosyl)-5,6-dimethylbenzimidazole in the cytosol. alpha-ribazole 5-phosphate phosphatase (EC 3.1.3.-), no gene assigned. MetaNetX MNXR4671.
- 2 S-Adenosyl-L-methionine + Uroporphyrinogen III => 2 S-Adenosyl-L-homocysteine + dihydrosirohydrochlorin + H+ in the cytosol. uroporphyrinogen methyltransferase (EC 2.1.1.107), no gene assigned. MetaNetX MNXR5286.
- dihydrosirohydrochlorin + NAD+ => H+ + NADH + sirohydrochlorin in the cytosol. sirohydrochlorin dehydrogenase (NAD) (EC 1.3.1.76, 2.1.1.107), no gene assigned. MetaNetX MNXR69898.
- Fe2+ + sirohydrochlorin => 3 H+ + Siroheme in the cytosol. sirohydrochlorin ferrochelatase (EC 2.1.1.107, 1.3.1.76, 4.99.1.4), no gene assigned. MetaNetX MNXR69900.